A KEGG organism pathway
Organism: Chromobacterium vaccinii (Prokaryotes > Bacteria > Betaproteobacteria > Chromobacterium)
The steps and any description are KEGG's general ones. This genome's genes are matched to them by orthology.
Only part of this genome's gene assignments is listed here.

Reaction sequence 1
(1) ADP => dADP. dADP + Thioredoxin disulfide + H2O <=> Thioredoxin + ADP (R02017, EC 1.17.4.1). Catalysed by ribonucleoside-diphosphate reductase alpha chain: BKX93_01325, BKX93_20255; ribonucleoside-diphosphate reductase beta chain: BKX93_01305.
(2) dADP <=> dATP. ATP + dADP <=> ADP + dATP (R01137, EC 2.7.4.6). Catalysed by nucleoside-diphosphate kinase: BKX93_08540.
(3) New starting compound: GDP => dGDP. dGDP + Thioredoxin disulfide + H2O <=> GDP + Thioredoxin (R02019, EC 1.17.4.1). Catalysed by ribonucleoside-diphosphate reductase alpha chain: BKX93_01325, BKX93_20255; ribonucleoside-diphosphate reductase beta chain: BKX93_01305.
(4) dGDP <=> dGTP. ATP + dGDP <=> ADP + dGTP (R01857, EC 2.7.4.6). Catalysed by nucleoside-diphosphate kinase: BKX93_08540.
(5) New starting compound: CDP => dCDP. dCDP + Thioredoxin disulfide + H2O <=> Thioredoxin + CDP (R02024, EC 1.17.4.1). Catalysed by ribonucleoside-diphosphate reductase alpha chain: BKX93_01325, BKX93_20255; ribonucleoside-diphosphate reductase beta chain: BKX93_01305.
(6) dCDP <=> dCTP. ATP + dCDP <=> ADP + dCTP (R02326, EC 2.7.4.6). Catalysed by nucleoside-diphosphate kinase: BKX93_08540.
(7) New starting compound: UDP <=> dUDP. dUDP + Thioredoxin disulfide + H2O <=> Thioredoxin + UDP (R02018, EC 1.17.4.1). Catalysed by ribonucleoside-diphosphate reductase alpha chain: BKX93_01325, BKX93_20255; ribonucleoside-diphosphate reductase beta chain: BKX93_01305.
(8) dUDP <=> dUTP. ATP + dUDP <=> ADP + dUTP (R02331, EC 2.7.4.6). Catalysed by nucleoside-diphosphate kinase: BKX93_08540.

Reaction sequence 2
(1) UDP <=> dUDP. Reaction R02018 (BKX93_01325, BKX93_20255, BKX93_01305), as in step 7 of reaction sequence 1.
(2) dUDP <=> dUTP. Reaction R02331 (BKX93_08540), as in step 8 of reaction sequence 1.
(3) dUTP => dUMP. dUTP + H2O <=> dUMP + Diphosphate (R02100, EC 3.6.1.23). Catalysed by dUTP diphosphatase: BKX93_06140.
(4) dUMP => dTMP. dUMP + 5,10-Methylenetetrahydrofolate <=> Dihydrofolate + dTMP (R02101, EC 2.1.1.45). Catalysed by thymidylate synthase: BKX93_18235.
(5) dTMP => dTDP. ATP + dTMP <=> ADP + dTDP (R02094, EC 2.7.4.9). Catalysed by dTMP kinase: BKX93_09455.
(6) dTDP <=> dTTP. ATP + dTDP <=> ADP + dTTP (R02093, EC 2.7.4.6). Catalysed by nucleoside-diphosphate kinase: BKX93_08540.

Reaction sequence 3
(1) IMP => Xanthosine 5'-phosphate. IMP + NAD+ + H2O <=> Xanthosine 5'-phosphate + NADH + H+ (R01130, EC 1.1.1.205). Catalysed by IMP dehydrogenase: BKX93_19430.
(2) Xanthosine 5'-phosphate => GMP. ATP + Xanthosine 5'-phosphate + Ammonia <=> AMP + Diphosphate + GMP (R01230, EC 6.3.5.2). Catalysed by GMP synthase (glutamine-hydrolysing): BKX93_08060, BKX93_09560. Alternatively: ATP + Xanthosine 5'-phosphate + L-Glutamine + H2O <=> AMP + Diphosphate + GMP + L-Glutamate (R01231, EC 6.3.5.2). Catalysed by GMP synthase (glutamine-hydrolysing): BKX93_08060, BKX93_09560.
(3) GMP <=> GDP. ATP + GMP <=> ADP + GDP (R00332, EC 2.7.4.8). Catalysed by guanylate kinase: BKX93_09675.
(4) GDP <=> GTP. ATP + GDP <=> ADP + GTP (R00330, EC 2.7.4.6). Catalysed by nucleoside-diphosphate kinase: BKX93_08540.

Reaction sequence 4
(1) UMP <=> UDP. ATP + UMP <=> ADP + UDP (R00158, EC 2.7.4.22). Catalysed by uridylate kinase: BKX93_00955.
(2) UDP <=> UTP. ATP + UDP <=> ADP + UTP (R00156, EC 2.7.4.6). Catalysed by nucleoside-diphosphate kinase: BKX93_08540.
(3) UTP => CTP. ATP + UTP + Ammonia <=> ADP + Orthophosphate + CTP (R00571, EC 6.3.4.2). Catalysed by CTP synthase: BKX93_08020. Alternatively: ATP + UTP + L-Glutamine + H2O <=> ADP + Orthophosphate + CTP + L-Glutamate (R00573, EC 6.3.4.2). Catalysed by CTP synthase: BKX93_08020.
(4) CTP <=> CDP. ATP + CDP <=> ADP + CTP (R00570, EC 2.7.4.6). Catalysed by nucleoside-diphosphate kinase: BKX93_08540.

Reaction sequence 5
(1) IMP => N6-(1,2-Dicarboxyethyl)-AMP. GTP + IMP + L-Aspartate <=> GDP + Orthophosphate + N6-(1,2-Dicarboxyethyl)-AMP (R01135, EC 6.3.4.4). Catalysed by adenylosuccinate synthase: BKX93_08470, BKX93_11830.
(2) N6-(1,2-Dicarboxyethyl)-AMP => AMP. N6-(1,2-Dicarboxyethyl)-AMP <=> Fumarate + AMP (R01083, EC 4.3.2.2). Catalysed by adenylosuccinate lyase: BKX93_09995.
(3) AMP <=> ADP. ATP + AMP <=> 2 ADP (R00127, EC 2.7.4.3). Catalysed by adenylate kinase: BKX93_07445.
(4) ADP <=> ATP. ATP + NDP <=> ADP + Nucleoside triphosphate (R00331, EC 2.7.4.6). Catalysed by nucleoside-diphosphate kinase: BKX93_08540.

Reaction sequence 6 (genes listed for only part of it)
(1) AMP => IMP. Reaction R00181.
(2) IMP => Inosine. IMP + H2O <=> Inosine + Orthophosphate (R01126, EC 3.1.3.5). Catalysed by 5'-nucleotidase: BKX93_06150; 5'-nucleotidase: BKX93_06980; 5'/3'-nucleotidase: BKX93_09245; 5'-nucleotidase / UDP-sugar diphosphatase: ushA (BKX93_21925).
(3) From the substrate of step 1: AMP => Adenosine. AMP + H2O <=> Adenosine + Orthophosphate (R00183, EC 3.1.3.5). Catalysed by 5'-nucleotidase: BKX93_06150; 5'-nucleotidase: BKX93_06980; 5'/3'-nucleotidase: BKX93_09245; 5'-nucleotidase / UDP-sugar diphosphatase: ushA.
(4) Adenosine => Inosine. Adenosine + H2O <=> Inosine + Ammonia (R01560, EC 3.5.4.4). Catalysed by adenosine deaminase: BKX93_12165; purine-nucleoside/S-methyl-5'-thioadenosine phosphorylase / adenosine deaminase: BKX93_00920.
(5) Inosine <=> Hypoxanthine. Inosine + Orthophosphate <=> Hypoxanthine + alpha-D-Ribose 1-phosphate (R01863, EC 2.4.2.1). Catalysed by purine-nucleoside phosphorylase: BKX93_09340; purine-nucleoside/S-methyl-5'-thioadenosine phosphorylase / adenosine deaminase: BKX93_00920.
(6) Hypoxanthine => Xanthine. Reaction R01768 or R01769.
(7) Xanthine => Urate. Reaction R02103 or R02107.

Reaction sequence 7 (genes listed for only part of it)
(1) GMP => Guanosine. GMP + H2O <=> Guanosine + Orthophosphate (R01227, EC 3.1.3.5). Catalysed by 5'-nucleotidase: BKX93_06150; 5'-nucleotidase: BKX93_06980; 5'/3'-nucleotidase: BKX93_09245; 5'-nucleotidase / UDP-sugar diphosphatase: ushA.
(2) Guanosine <=> Guanine. Guanosine + Orthophosphate <=> Guanine + alpha-D-Ribose 1-phosphate (R02147, EC 2.4.2.1). Catalysed by purine-nucleoside phosphorylase: BKX93_09340; purine-nucleoside/S-methyl-5'-thioadenosine phosphorylase / adenosine deaminase: BKX93_00920.
(3) Guanine => Xanthine. Guanine + H2O <=> Xanthine + Ammonia (R01676, EC 3.5.4.3). Catalysed by guanine deaminase: BKX93_12455.
(4) Xanthine => Urate. Reaction R02103 or R02107.

Further reactions
Adenine <=> AMP. AMP + Diphosphate <=> Adenine + 5-Phospho-alpha-D-ribose 1-diphosphate (R00190, EC 2.4.2.7). Catalysed by adenine phosphoribosyltransferase: BKX93_09685.
Hypoxanthine => IMP. IMP + Diphosphate <=> Hypoxanthine + 5-Phospho-alpha-D-ribose 1-diphosphate (R01132, EC 2.4.2.8). Catalysed by hypoxanthine phosphoribosyltransferase: BKX93_10255.
GMP => IMP. IMP + Ammonia + NADP+ <=> GMP + NADPH + H+ (R01134, EC 1.7.1.7). Catalysed by GMP reductase: BKX93_05325.
dGTP => Deoxyguanosine. dGTP + H2O <=> Deoxyguanosine + Triphosphate (R01856, EC 3.1.5.1). Catalysed by dGTPase: BKX93_06845.
dGMP => Deoxyguanosine. dGMP + H2O <=> Deoxyguanosine + Orthophosphate (R01968, EC 3.1.3.5, 3.1.3.89). Catalysed by 5'-nucleotidase: BKX93_06150; 5'-nucleotidase: BKX93_06980; 5'/3'-nucleotidase: BKX93_09245; 5'-nucleotidase: BKX93_02095, BKX93_12485; 5'-nucleotidase / UDP-sugar diphosphatase: ushA.
Deoxyguanosine <=> Guanine. Deoxyguanosine + Orthophosphate <=> Guanine + 2-Deoxy-D-ribose 1-phosphate (R01969, EC 2.4.2.1). Catalysed by purine-nucleoside phosphorylase: BKX93_09340.
Guanine => GMP. GMP + Diphosphate <=> Guanine + 5-Phospho-alpha-D-ribose 1-diphosphate (R01229, EC 2.4.2.8). Catalysed by hypoxanthine phosphoribosyltransferase: BKX93_10255.
dGMP <=> dGDP. ATP + dGMP <=> ADP + dGDP (R02090, EC 2.7.4.8). Catalysed by guanylate kinase: BKX93_09675.
Uracil => UMP. UMP + Diphosphate <=> Uracil + 5-Phospho-alpha-D-ribose 1-diphosphate (R00966, EC 2.4.2.9). Catalysed by uracil phosphoribosyltransferase: BKX93_08970.
UMP => Uridine. UMP + H2O <=> Uridine + Orthophosphate (R00963, EC 3.1.3.5). Catalysed by 5'-nucleotidase: BKX93_06150; 5'-nucleotidase: BKX93_06980; 5'/3'-nucleotidase: BKX93_09245; 5'-nucleotidase / UDP-sugar diphosphatase: ushA.
Uridine => UMP. ATP + Uridine <=> ADP + UMP (R00964, EC 2.7.1.48). Catalysed by uridine kinase: BKX93_18490.
Uridine => UMP. GTP + Uridine <=> GDP + UMP (R00968, EC 2.7.1.48). Catalysed by uridine kinase: BKX93_18490.
CMP => Cytidine. CMP + H2O <=> Cytidine + Orthophosphate (R00511, EC 3.1.3.5). Catalysed by 5'-nucleotidase: BKX93_06150; 5'-nucleotidase: BKX93_06980; 5'/3'-nucleotidase: BKX93_09245; 5'-nucleotidase / UDP-sugar diphosphatase: ushA.
Cytidine => CMP. ATP + Cytidine <=> ADP + CMP (R00513, EC 2.7.1.48). Catalysed by uridine kinase: BKX93_18490.
CMP <=> CDP. ATP + CMP <=> ADP + CDP (R00512, EC 2.7.4.25). Catalysed by CMP/dCMP kinase: BKX93_05940.
Cytidine => CMP. GTP + Cytidine <=> GDP + CMP (R00517, EC 2.7.1.48). Catalysed by uridine kinase: BKX93_18490.
Cytidine => Uridine. Cytidine + H2O <=> Uridine + Ammonia (R01878, EC 3.5.4.5). Catalysed by cytidine deaminase: BKX93_03685.
dCTP => dCMP. dCTP + H2O <=> dCMP + Diphosphate (R01668, EC 3.6.1.12). Catalysed by dCTP diphosphatase: BKX93_11315.
dUMP => dUDP. ATP + dUMP <=> ADP + dUDP (R02098, EC 2.7.4.9). Catalysed by dTMP kinase: BKX93_09455.
dUMP => Deoxyuridine. dUMP + H2O <=> Deoxyuridine + Orthophosphate (R02102, EC 3.1.3.5, 3.1.3.89). Catalysed by 5'-nucleotidase: BKX93_06150; 5'-nucleotidase: BKX93_06980; 5'/3'-nucleotidase: BKX93_09245; 5'-nucleotidase: BKX93_02095, BKX93_12485; 5'-nucleotidase / UDP-sugar diphosphatase: ushA.
Deoxyuridine => dUMP. ATP + Deoxyuridine <=> ADP + dUMP (R02099, EC 2.7.1.21). Catalysed by thymidine kinase: BKX93_02265.
dCMP => Deoxycytidine. dCMP + H2O <=> Deoxycytidine + Orthophosphate (R01664, EC 3.1.3.5, 3.1.3.89). Catalysed by 5'-nucleotidase: BKX93_06150; 5'-nucleotidase: BKX93_06980; 5'/3'-nucleotidase: BKX93_09245; 5'-nucleotidase: BKX93_02095, BKX93_12485; 5'-nucleotidase / UDP-sugar diphosphatase: ushA.
dCMP <=> dCDP. ATP + dCMP <=> ADP + dCDP (R01665, EC 2.7.4.25). Catalysed by CMP/dCMP kinase: BKX93_05940.
Deoxycytidine => Deoxyuridine. Deoxycytidine + H2O <=> Deoxyuridine + Ammonia (R02485, EC 3.5.4.5). Catalysed by cytidine deaminase: BKX93_03685.
dCTP => dUTP. dCTP + H2O <=> dUTP + Ammonia (R02325, EC 3.5.4.13). Catalysed by dCTP deaminase: BKX93_08645.
dTMP => Thymidine. dTMP + H2O <=> Thymidine + Orthophosphate (R01569, EC 3.1.3.5, 3.1.3.89). Catalysed by 5'-nucleotidase: BKX93_06150; 5'-nucleotidase: BKX93_06980; 5'/3'-nucleotidase: BKX93_09245; 5'-nucleotidase: BKX93_02095, BKX93_12485; 5'-nucleotidase / UDP-sugar diphosphatase: ushA.
Thymidine => dTMP. ATP + Thymidine <=> ADP + dTMP (R01567, EC 2.7.1.21). Catalysed by thymidine kinase: BKX93_02265.
Thymidine <=> Thymine. Thymidine + Orthophosphate <=> Thymine + 2-Deoxy-D-ribose 1-phosphate (R01570, EC 2.4.2.4). Catalysed by thymidine phosphorylase: BKX93_09350.
Adenosine <=> AMP. ATP + Adenosine <=> ADP + AMP (R00185, EC 2.7.1.20). Catalysed by adenosine kinase: BKX93_15995.
Adenosine <=> Adenine. Adenosine + Orthophosphate <=> Adenine + alpha-D-Ribose 1-phosphate (R01561, EC 2.4.2.1). Catalysed by purine-nucleoside phosphorylase: BKX93_09340; purine-nucleoside/S-methyl-5'-thioadenosine phosphorylase / adenosine deaminase: BKX93_00920.
Xanthine => Xanthosine 5'-phosphate. Xanthosine 5'-phosphate + Diphosphate <=> Xanthine + 5-Phospho-alpha-D-ribose 1-diphosphate (R02142, EC 2.4.2.8). Catalysed by hypoxanthine phosphoribosyltransferase: BKX93_10255.
Xanthosine 5'-phosphate => Xanthosine. Xanthosine 5'-phosphate + H2O <=> Xanthosine + Orthophosphate (R02719, EC 3.1.3.5). Catalysed by 5'-nucleotidase: BKX93_06150; 5'-nucleotidase: BKX93_06980; 5'/3'-nucleotidase: BKX93_09245; 5'-nucleotidase / UDP-sugar diphosphatase: ushA.
Xanthosine <=> Xanthine. Xanthosine + Orthophosphate <=> Xanthine + alpha-D-Ribose 1-phosphate (R02297, EC 2.4.2.1). Catalysed by purine-nucleoside phosphorylase: BKX93_09340.
ATP => dATP. ATP + Formate <=> dATP + CO2 + H2O (R11634, EC 1.1.98.6). Catalysed by ribonucleoside-triphosphate reductase (formate): BKX93_02615.
GTP => dGTP. GTP + Formate <=> dGTP + CO2 + H2O (R11633, EC 1.1.98.6). Catalysed by ribonucleoside-triphosphate reductase (formate): BKX93_02615.
UTP => dUTP. UTP + Formate <=> dUTP + CO2 + H2O (R11635, EC 1.1.98.6). Catalysed by ribonucleoside-triphosphate reductase (formate): BKX93_02615.
CTP => dCTP. CTP + Formate <=> dCTP + CO2 + H2O (R11636, EC 1.1.98.6). Catalysed by ribonucleoside-triphosphate reductase (formate): BKX93_02615.
XTP => Xanthosine 5'-phosphate. XTP + H2O <=> Xanthosine 5'-phosphate + Diphosphate (R02720, EC 3.6.1.66). Catalysed by XTP/dITP diphosphohydrolase: BKX93_17675.
dIDP <=> dITP. ATP + dIDP <=> ADP + dITP (R03530, EC 2.7.4.6). Catalysed by nucleoside-diphosphate kinase: BKX93_08540.
dITP => 2'-Deoxyinosine 5'-phosphate. dITP + H2O <=> 2'-Deoxyinosine 5'-phosphate + Diphosphate (R03531, EC 3.6.1.66). Catalysed by XTP/dITP diphosphohydrolase: BKX93_17675.
2'-Deoxyinosine 5'-phosphate => Deoxyinosine. 2'-Deoxyinosine 5'-phosphate + H2O <=> Deoxyinosine + Orthophosphate (R12958, EC 3.1.3.5, 3.1.3.89). Catalysed by 5'-nucleotidase: BKX93_06150; 5'-nucleotidase: BKX93_06980; 5'/3'-nucleotidase: BKX93_09245; 5'-nucleotidase: BKX93_02095, BKX93_12485; 5'-nucleotidase / UDP-sugar diphosphatase: ushA.
Deoxyinosine <=> Hypoxanthine. Deoxyinosine + Orthophosphate <=> Hypoxanthine + 2-Deoxy-D-ribose 1-phosphate (R02748, EC 2.4.2.1). Catalysed by purine-nucleoside phosphorylase: BKX93_09340.
IDP <=> ITP. ATP + IDP <=> ADP + ITP (R00722, EC 2.7.4.6). Catalysed by nucleoside-diphosphate kinase: BKX93_08540.
dAMP <=> dADP. ATP + dAMP <=> ADP + dADP (R01547, EC 2.7.4.3). Catalysed by adenylate kinase: BKX93_07445.
dAMP => Deoxyadenosine. dAMP + H2O <=> Deoxyadenosine + Orthophosphate (R02088, EC 3.1.3.5, 3.1.3.89). Catalysed by 5'-nucleotidase: BKX93_06150; 5'-nucleotidase: BKX93_06980; 5'/3'-nucleotidase: BKX93_09245; 5'-nucleotidase: BKX93_02095, BKX93_12485; 5'-nucleotidase / UDP-sugar diphosphatase: ushA.
Deoxyadenosine => Deoxyinosine. Deoxyadenosine + H2O <=> Deoxyinosine + Ammonia (R02556, EC 3.5.4.4). Catalysed by adenosine deaminase: BKX93_12165.
Deoxyadenosine <=> Adenine. Deoxyadenosine + Orthophosphate <=> Adenine + 2-Deoxy-D-ribose 1-phosphate (R02557, EC 2.4.2.1). Catalysed by purine-nucleoside phosphorylase: BKX93_09340.

The pathway described above: Nucleotide metabolism - Chromobacterium vaccinii
KEGG pathway cvc01232
Class: Pathway map

Modules complete in this genome
Adenine ribonucleotide biosynthesis, IMP => ADP,ATP (M00049)
Guanine ribonucleotide biosynthesis, IMP => GDP,GTP (M00050)
Pyrimidine ribonucleotide biosynthesis, UMP => UDP/UTP,CDP/CTP (M00052)
Deoxyribonucleotide biosynthesis, ADP/GDP/CDP/UDP => dATP/dGTP/dCTP/dUTP (M00053)
Pyrimidine deoxyribonucleotide biosynthesis, UDP => dTTP (M00938)
